Biosynthesis of siderophore group nonribosomal peptides in Escherichia coli O17:K52:H18 (strain UMN026 / ExPEC)
Subsystem of Path2Models BMID000000141933, a genome-scale metabolic model of Escherichia coli O17:K52:H18 (strain UMN026 / ExPEC). It holds 4 reactions and 5 genes.
The model assigns no subsystems; reactions are grouped by the KEGG pathway of their KEGG reaction, so a group may be only a fragment of its pathway. Arrows are two-way because the pipeline did not curate directions.

1. chorismate hydroxymutase (MNXR3070_i), EC 5.4.4.2, 5.4.99.6
   chorismate(2-) <-> isochorismate(2-)  (intracellular)
   Genes: ECUMN_0687 or ECUMN_2608 or ECUMN_2268

2. isochorismate pyruvate-lyase (salicylate-forming) (MNXR9228_i), EC 4.2.99.21
   pyruvate + salicylate <-> isochorismate(2-)  (intracellular)
   Genes: ECUMN_2268

3. Isochorismate pyruvate-hydrolase (MNXR3071_i), EC 3.3.2.1
   H2O + isochorismate(2-) <-> 2,3-dihydroxy-2,3-dihydrobenzoate + pyruvate  (intracellular)
   Genes: ECUMN_0689

4. 2,3-dihydro-2,3-dihydroxybenzoate:NAD+ oxidoreductase (MNXR1542_i), EC 1.3.1.28
   H(+) + NADH(2-) + 2,3-dihydroxybenzoate <-> 2,3-dihydroxy-2,3-dihydrobenzoate + NAD(+)  (intracellular)
   Genes: ECUMN_0690

Genes: ECUMN_0687, ECUMN_2608, ECUMN_2268, ECUMN_0690, ECUMN_0689